SRR9275233.asm1 (Gibbons-Lab/2021_microbiome_course_data): Alternate Carbon and Nitrogen source, Amines and Polyamines Metabolism
Organism: an organism or community that the file does not name
8 reactions and 2 genes.
The model file names no subsystems; reactions are grouped by the subsystem or pathway that their identifiers have in BiGG, VMH, KEGG or MetaCyc, so a group may be only a fragment of its pathway.

- Choline sulfate + H2O -> Choline + H+ + Sulfate in the cytosol. CHOLINE-SULFATASE-RXN (EC 3.1.6.6), encoded by k141_67_5.
- L-Carnitine + Nicotinamide adenine dinucleotide -> 3 dehydrocarnitine + H+ + Nicotinamide adenine dinucleotide - reduced in the cytosol. Carnitine 3 dehydrogenase, no gene assigned.
- 3 dehydrocarnitine + Succinyl-CoA -> 3 dehydrocarnitine coenzyme A + Succinate in the cytosol. 3 oxoacid CoA transferase  Succinyl CoA dehydrocarnitine, no gene assigned.
- Coenzyme A + 3 dehydrocarnitine coenzyme A <-> Acetyl-CoA + Glycine betaine coenzyme A in the cytosol. Glycine betaine CoA C acetyltransferase, no gene assigned.
- Glycine betaine coenzyme A + H2O -> Coenzyme A + Glycine betaine + H+ in the cytosol. Glycine betaine CoA thioesterase, no gene assigned.
- Glycine betaine + H2O + O2 -> N,N-Dimethylglycine + Formaldehyde + Hydrogen peroxide in the cytosol. Glycine betaine demethylase, no gene assigned.
- N,N-Dimethylglycine + H2O + Nicotinamide adenine dinucleotide <-> Formaldehyde + H+ + Nicotinamide adenine dinucleotide - reduced + Sarcosine in the cytosol. Dimethylglycine dehydrogenase, no gene assigned.
- O2 + Sarcosine + 5,6,7,8-Tetrahydrofolate -> Glycine + Hydrogen peroxide + 5,10-Methylenetetrahydrofolate in the cytosol. Sarcosine oxidase  tetrahydrofolate dependent, encoded by k141_201_72.